1177117.3 (emmamglass/ProbioticsAndWomensHealth): Caprolactam degradation
Organism: Vreelandella stevensii S18214
3 reactions and 5 genes.
The model file names no subsystems; reactions are grouped by the subsystem or pathway that their identifiers have in BiGG, VMH, KEGG or MetaCyc, so a group may be only a fragment of its pathway.
Identifiers like lmoi:VV02_16325 are KEGG genes, often of other species, which seem to stand in for this genome's matching genes.

- 2-Oxepanone + H2O => 6-Hydroxyhexanoate + H+ in the cytosol. epsilon-Caprolactone lactonohydrolase (EC 3.1.1.-, 3.1.1.17), encoded by lmoi:VV02_16325 or lmoi:VV02_08280.
- N-Cyclohexylformamide + H+ <=> Cyclohexyl isocyanide + H2O in the cytosol. N-cyclohexylformamide hydro-lyase (EC 4.2.1.103), encoded by shp:Sput200_3998 or tgr:Tgr7_1680.
- FADH2 + 5-Carboxy-2-pentenoyl-CoA => Adipyl-CoA + FAD in the cytosol. dicarboxylate acyl-coa dehydrogenase (c6:0) (EC 1.3.99.-), encoded by hhh:CLM76_14895.